One subsystem of SRR9219946.asm1 (Gibbons-Lab/2021_microbiome_course_data), a genome-scale metabolic model of an organism or community that the file does not name: 3 reactions and 2 genes.
The model file names no subsystems; reactions are grouped by the subsystem or pathway that their identifiers have in BiGG, VMH, KEGG or MetaCyc, so a group may be only a fragment of its pathway.

1. L-aspartate oxidase, EC 1.4.1.21
   L-Aspartate + NAD+ -> 2 H+ + Iminoaspartate + NADH  (cytosol)
   Genes: k141_1_126
   Rhea 42440, 42441; KEGG R07410; MetaNetX MNXR96089

2. L-aspartate oxidase, EC 1.4.1.21
   L-Aspartate + NADP+ -> 2 H+ + Iminoaspartate + NADPH  (cytosol)
   Genes: k141_1_126
   Rhea 42444, 42445; KEGG R07407; MetaNetX MNXR96090

3. NAPRTase (rev), EC 2.4.2.11
   H+ + Nicotinate + 5-Phospho-alpha-D-ribose 1-diphosphate <-> Nicotinate D-ribonucleotide + Diphosphate  (cytosol)
   Genes: k141_117_133
   Rhea 13393, 13394; MetaNetX MNXR101910

Genes: k141_1_126, k141_117_133

Subsystem: Nicotinate and nicotinamide metabolism